Model Exported from COBRA Toolbox (emilpaulitz/PCM): MetaCyc:tetrapyrrole biosynthesis I (from glutamate)
Organism: an organism or community that the file does not name
4 reactions and 5 genes.

1. (S)-4-Amino-5-oxopentanoate 4,5-aminomutase (R02272), EC 5.4.3.8
   S-4-Amino-5-oxopentanoate => 5-Aminolevulinate  (chloroplast)
   Genes: ATTul_0_3G43920 or ATTul_0_5G61750
   Rhea 14265, 14266; KEGG R02272; MetaNetX MNXR99850

2. porphobilinogen synthase (PPBS_h), EC 4.2.1.24
   2 5-Aminolevulinate => 2 H2O, water + H+, proton + Porphobilinogen  (chloroplast)
   Genes: ATTul_0_1G62510
   Rhea 24064, 24065; KEGG R00036; MetaNetX MNXR103095

3. uroporphyrinogen I synthetase d0 (UBIS_h), EC 2.5.1.61
   H2O, water + 4 Porphobilinogen => 4 Ammonia + Hydroxymethylbilane  (chloroplast)
   Genes: ATTul_0_5G16870
   Rhea 13185, 13186; KEGG R00084; MetaNetX MNXR100658

4. URO-synthase_d0 (UROS_h), EC 4.2.1.75
   Hydroxymethylbilane <=> H2O, water + Uroporphyrinogen_III  (chloroplast)
   Genes: ATTul_0_2G25890
   Rhea 18965, 18966; KEGG R03165; MetaNetX MNXR105139

Genes: ATTul_0_3G43920, ATTul_0_5G61750, ATTul_0_1G62510, ATTul_0_5G16870, ATTul_0_2G25890